tRNA metabolism in Saccharomyces cerevisiae S288C
Subsystem of The Consensus Genome-Scale Metabolic Model of Yeast (hongzhonglu/digital_cell_course), a genome-scale metabolic model of Saccharomyces cerevisiae S288C. It holds 27 reactions and 28 genes.

- ATP + L-asparagine + tRNA(Asn) -> AMP + Asn-tRNA(Asn) + diphosphate in the cytoplasm. Asparaginyl-tRNA synthetase (EC 6.1.1.22), encoded by DED81 [YHR019C]. PMID 9605503. KEGG R03648; MetaNetX MNXR96064.
- ATP + L-aspartate + tRNA(Asp) -> AMP + Asp-tRNA(Asp) + diphosphate in the cytoplasm. Aspartyl-tRNA synthetase (EC 6.1.1.12), encoded by DPS1 [YLL018C]. PMID 3902099. KEGG R05577; MetaNetX MNXR96101.
- ATP + L-aspartate + tRNA(Asp) -> AMP + Asp-tRNA(Asp) + diphosphate in the mitochondrion. Aspartyl-tRNA synthetase (EC 6.1.1.12), encoded by MSD1 [YPL104W]. PMID 2668951. KEGG R05577; MetaNetX MNXR96101.
- ATP + L-cysteine + tRNA(Cys) -> AMP + Cys-tRNA(Cys) + diphosphate in the cytoplasm. cysteinyl-tRNA synthetase (EC 6.1.1.16), encoded by CRS1 [YNL247W]. PMID 9523015. KEGG R03650; MetaNetX MNXR97018.
- ATP + L-glutamine + tRNA(Gln) -> AMP + diphosphate + Gln-tRNA(Gln) in the cytoplasm. glutaminyl-tRNA synthetase (EC 6.1.1.18), encoded by GLN4 [YOR168W]. PMID 2991203. KEGG R03652; MetaNetX MNXR100257.
- ATP + L-glutamate + tRNA(Glu) -> AMP + diphosphate + Glu-tRNA(Glu) in the cytoplasm. glutamyl-tRNA synthetase (EC 6.1.1.17), encoded by GUS1 [YGL245W]. KEGG R05578; MetaNetX MNXR100295.
- ATP + L-histidine + tRNA(His) -> AMP + diphosphate + His-tRNA(His) in the cytoplasm. histidyl-tRNA synthetase (EC 6.1.1.21), encoded by HTS1 [YPR033C]. PMID 1459448. KEGG R03655; MetaNetX MNXR100643.
- ATP + L-isoleucine + tRNA(Ile) -> AMP + diphosphate + Ile-tRNA(Ile) in the cytoplasm. isoleucyl-tRNA synthetase (EC 6.1.1.5), encoded by ILS1 [YBL076C]. PMID 7619074. KEGG R03656; MetaNetX MNXR100820.
- ATP + L-leucine + tRNA(Leu) -> AMP + diphosphate + Leu-tRNA(Leu) in the cytoplasm. leucyl-tRNA synthetase (EC 6.1.1.4), encoded by CDC60 [YPL160W]. PMID 9742237. KEGG R03657; MetaNetX MNXR101053.
- ATP + L-lysine + tRNA(Lys) -> AMP + diphosphate + Lys-tRNA(Lys) in the cytoplasm. lysyl-tRNA synthetase (EC 6.1.1.6), encoded by KRS1 [YDR037W]. PMID 2903861. KEGG R03658; MetaNetX MNXR101264.
- ATP + L-methionine + tRNA(Met) -> AMP + diphosphate + Met-tRNA(Met) in the cytoplasm. methionyl-tRNA synthetase (EC 6.1.1.10), encoded by MES1 [YGR264C]. PMID 6304034. KEGG R03659; MetaNetX MNXR101488.
- ATP + L-methionine + tRNA(Met) -> AMP + diphosphate + Met-tRNA(Met) in the mitochondrion. methionyl-tRNA synthetase (EC 6.1.1.10), encoded by MSM1 [YGR171C]. PMID 2645139. KEGG R03659; MetaNetX MNXR101488.
- ATP + L-phenylalanine + tRNA(Phe) -> AMP + diphosphate + Phe-tRNA(Phe) in the cytoplasm. phenylalanyl-tRNA synthetase (EC 6.1.1.20), encoded by FRS2 [YFL022C] and FRS1 [YLR060W]. PMID 3049607. KEGG R03660; MetaNetX MNXR102634.
- ATP + L-proline + tRNA(Pro) -> AMP + diphosphate + Pro-tRNA(Pro) in the cytoplasm. prolyl-tRNA synthetase (EC 6.1.1.15), encoded by YHR020W. KEGG R03661; MetaNetX MNXR103208. model.S(601,719) curated (PR #222)
- ATP + L-serine + tRNA(Ser) -> AMP + diphosphate + Ser-tRNA(Ser) in the cytoplasm. seryl-tRNA synthetase (EC 6.1.1.11), encoded by SES1 [YDR023W] or DIA4 [YHR011W]. PMID 3031581. KEGG R03662; MetaNetX MNXR104350.
- ATP + L-threonine + tRNA(Thr) -> AMP + diphosphate + Thr-tRNA(Thr) in the cytoplasm. threonyl-tRNA synthetase (EC 6.1.1.3), encoded by THS1 [YIL078W]. PMID 2995918. KEGG R03663; MetaNetX MNXR104848.
- ATP + L-tryptophan + tRNA(Trp) -> AMP + diphosphate + Trp-tRNA(Trp) in the cytoplasm. tryptophanyl-tRNA synthetase (EC 6.1.1.2), encoded by WRS1 [YOL097C]. PMID 9046085. KEGG R03664; MetaNetX MNXR104948.
- ATP + L-tryptophan + tRNA(Trp) -> AMP + diphosphate + Trp-tRNA(Trp) in the mitochondrion. tryptophanyl-tRNA synthetase (EC 6.1.1.2), encoded by MSW1 [YDR268W]. PMID 2999114. KEGG R03664; MetaNetX MNXR104948.
- ATP + L-valine + tRNA(Val) -> AMP + diphosphate + Val-tRNA(Val) in the cytoplasm. valyl-tRNA synthetase (EC 6.1.1.9), encoded by VAS1 [YGR094W]. PMID 3294828. KEGG R03665; MetaNetX MNXR105186.
- ATP + L-valine + tRNA(Val) -> AMP + diphosphate + Val-tRNA(Val) in the mitochondrion. valyl-tRNA synthetase (EC 6.1.1.9), encoded by VAS1 [YGR094W]. PMID 3294828. KEGG R03665; MetaNetX MNXR105186.
- H2O + Glycyl-tRNA(Ala) <-> H+ + L-glycine + tRNA(Ala) in the cytoplasm. D-aminoacyl-tRNA deacylase (DTD) (EC 3.1.1.96) (D-tyrosyl-tRNA(Tyr) deacylase) (Gly-tRNA(Ala) deacylase) (EC 3.1.1.-), encoded by DTD1 [YDL219W]. added after new annotation (PR #142) | model.S(601,3584) curated (PR #222)
- ATP + L-glycine + tRNA(Gly) -> AMP + diphosphate + Gly-tRNA(Gly) in the cytoplasm. glycyl-tRNA synthetase (EC 6.1.1.14), encoded by GRS1 [YBR121C] or GRS2 [YPR081C]. PMID 10874035. KEGG R03654; MetaNetX MNXR100365.
- ATP + L-alanine + tRNA(Ala) -> Ala-tRNA(Ala) + AMP + diphosphate in the cytoplasm. alanyl-tRNA synthetase (EC 6.1.1.7), encoded by ALA1 [YOR335C]. PMID 7761427. KEGG R03038; MetaNetX MNXR107903.
- H2O + D-tyrosyl-tRNA(Tyr) <-> H+ + tRNA(Tyr) + D-tyrosine in the cytoplasm. D-aminoacyl-tRNA deacylase (DTD) (EC 3.1.1.96) (D-tyrosyl-tRNA(Tyr) deacylase) (Gly-tRNA(Ala) deacylase) (EC 3.1.1.-), encoded by DTD1 [YDL219W]. added after new annotation (PR #142)
- ATP + L-tyrosine + tRNA(Tyr) -> AMP + diphosphate + Tyr-tRNA(Tyr) in the cytoplasm. tyrosyl-tRNA synthetase (EC 6.1.1.1), encoded by TYS1 [YGR185C]. PMID 8509419. KEGG R02918; MetaNetX MNXR105001.
- ATP + L-arginine + tRNA(Arg) -> AMP + Arg-tRNA(Arg) + diphosphate in the cytoplasm. arginyl-tRNA synthetase (EC 6.1.1.19), encoded by YDR341C. KEGG R03646; MetaNetX MNXR95950.
- Arg-tRNA(Arg) + generic protein <-> H+ + tRNA(Arg) + L-Arginyl-protein in the cytoplasm. L-arginyl-tRNA(Arg):protein arginyltransferase (EC 2.3.2.8), encoded by ATE1 [YGL017W]. KEGG R03862; MetaNetX MNXR108483. added after new annotation (PR #142)